Pathway: Starch and sucrose metabolism - Halomonas sp. DN3
KEGG pathway hadn00500
Organism: Halomonas sp. DN3 (Prokaryotes > Bacteria > other Gammaproteobacteria > Halomonas)
Projected from a reference pathway through KEGG orthologs, so not all of it need apply to this organism.
Only part of this genome's gene assignments is listed here.
Class: Metabolism > Carbohydrate metabolism

Reactions
  D-Glucose 1-phosphate => UDP-glucose. UTP + D-Glucose 1-phosphate <=> Diphosphate + UDP-glucose (R00289, EC 2.7.7.9). Catalysed by UTP--glucose-1-phosphate uridylyltransferase: galU (NKF27_09995).
  D-Glucose => D-Glucose 6-phosphate. ATP + D-Glucose <=> ADP + D-Glucose 6-phosphate (R00299, EC 2.7.1.2). Catalysed by glucokinase: glk (NKF27_04235).
  D-Glucose 6-phosphate <=> D-Fructose 6-phosphate (R00771, EC 5.3.1.9). Catalysed by glucose-6-phosphate isomerase: pgi (NKF27_00790), pgi (NKF27_04825).
